One subsystem of bin31.mdl (vicru93/Community-scale-metabolic-modelling-in-AD), a genome-scale metabolic model of an organism or community that the file does not name: 19 reactions and 24 genes.
The model file names no subsystems; reactions are grouped by the subsystem or pathway that their identifiers have in BiGG, VMH, KEGG or MetaCyc, so a group may be only a fragment of its pathway.

reaction | equation | compartment | EC | gene rule | PMID
Shikimate:NADP+ 3-oxidoreductase | NADP + Shikimate <-> NADPH + H+ + 3-Dehydroshikimate | cytosol | 1.1.1.25, 1.1.1.282 | bin31_SPAdes_re-assembly_contigs.fa_assembly.RAST.CDS.510 and bin31_SPAdes_re-assembly_contigs.fa_assembly.RAST.CDS.510_mRNA | -
L-arogenate:2-oxoglutarate aminotransferase | Oxaloacetate + Pretyrosine <-> L-Aspartate + Prephenate | cytosol | 2.6.1.57, 2.6.1.78 | bin31_SPAdes_re-assembly_contigs.fa_assembly.RAST.CDS.1051 | -
Prephenate:NAD+ oxidoreductase(decarboxylating) | NAD + Prephenate -> NADH + CO2 + p-hydroxyphenylpyruvate | cytosol | 1.3.1.12 | bin31_SPAdes_re-assembly_contigs.fa_assembly.RAST.CDS.1050 or (bin31_SPAdes_re-assembly_contigs.fa_assembly.RAST.CDS.2153 and bin31_SPAdes_re-assembly_contigs.fa_assembly.RAST.CDS.2153_mRNA) | -
Prephenate:NADP+ oxidoreductase(decarboxylating) | NADP + Prephenate -> NADPH + CO2 + p-hydroxyphenylpyruvate | cytosol | 1.3.1.13 | bin31_SPAdes_re-assembly_contigs.fa_assembly.RAST.CDS.1050 | -
prephenate hydro-lyase (decarboxylating; phenylpyruvate-forming) | H+ + Prephenate -> H2O + CO2 + Phenylpyruvate | cytosol | 4.2.1.91, 4.2.1.51 | bin31_SPAdes_re-assembly_contigs.fa_assembly.RAST.CDS.1049 | -
Phosphoenolpyruvate:D-erythrose-4-phosphate C-(1-carboxyvinyl)transferase (phosphate hydrolysing, 2-carboxy-2-oxoethyl-forming) | H2O + Phosphoenolpyruvate + D-Erythrose4-phosphate -> Phosphate + DAHP | cytosol | 2.5.1.54, 4.1.2.15 | bin31_SPAdes_re-assembly_contigs.fa_assembly.RAST.CDS.1049 | -
2-Dehydro-3-deoxy-D-arabino-heptonate 7-phosphate phosphate-lyase (cyclyzing) | DAHP -> Phosphate + 5-Dehydroquinate | cytosol | 4.2.3.4 | bin31_SPAdes_re-assembly_contigs.fa_assembly.RAST.CDS.1387 and bin31_SPAdes_re-assembly_contigs.fa_assembly.RAST.CDS.1387_mRNA | -
3-Dehydroquinate hydro-lyase | 5-Dehydroquinate -> H2O + 3-Dehydroshikimate | cytosol | 4.2.1.10 | bin31_SPAdes_re-assembly_contigs.fa_assembly.RAST.CDS.1575_mRNA and bin31_SPAdes_re-assembly_contigs.fa_assembly.RAST.CDS.1575 | -
ATP:shikimate 3-phosphotransferase | ATP + Shikimate -> ADP + H+ + 3-phosphoshikimate | cytosol | 2.7.1.71 | - | -
Phosphoenolpyruvate:3-phosphoshikimate 5-O-(1-carboxyvinyl)-transferase | Phosphoenolpyruvate + 3-phosphoshikimate <-> Phosphate + 5-O--1-Carboxyvinyl-3-phosphoshikimate | cytosol | 2.5.1.19 | bin31_SPAdes_re-assembly_contigs.fa_assembly.RAST.CDS.2153 and bin31_SPAdes_re-assembly_contigs.fa_assembly.RAST.CDS.2153_mRNA | -
5-O-(1-Carboxyvinyl)-3-phosphoshikimate phosphate-lyase (chorismate-forming) | 5-O--1-Carboxyvinyl-3-phosphoshikimate -> Phosphate + Chorismate | cytosol | 4.2.3.5 | bin31_SPAdes_re-assembly_contigs.fa_assembly.RAST.CDS.1386 and bin31_SPAdes_re-assembly_contigs.fa_assembly.RAST.CDS.1386_mRNA | -
Chorismate pyruvate-lyase (amino-accepting) | L-Glutamine + Chorismate -> Pyruvate + L-Glutamate + H+ + Anthranilate | cytosol | 4.1.3.27 | bin31_SPAdes_re-assembly_contigs.fa_assembly.RAST.CDS.2243_mRNA and bin31_SPAdes_re-assembly_contigs.fa_assembly.RAST.CDS.2242 and bin31_SPAdes_re-assembly_contigs.fa_assembly.RAST.CDS.2243 | -
N-(5-Phospho-D-ribosyl)anthranilate:pyrophosphate phosphoribosyl-transferase | Anthranilate + PRPP -> PPi + H+ + N-5-phosphoribosyl-anthranilate | cytosol | 2.4.2.18 | bin31_SPAdes_re-assembly_contigs.fa_assembly.RAST.CDS.1430_mRNA and bin31_SPAdes_re-assembly_contigs.fa_assembly.RAST.CDS.1430 | -
N-(5-Phospho-beta-D-ribosyl)anthranilate ketol-isomerase | N-5-phosphoribosyl-anthranilate <-> 1-(2-carboxyphenylamino)-1-deoxyribulose 5-phosphate | cytosol | 5.3.1.24 | bin31_SPAdes_re-assembly_contigs.fa_assembly.RAST.CDS.1428_mRNA and bin31_SPAdes_re-assembly_contigs.fa_assembly.RAST.CDS.1428 | -
1-(2-Carboxyphenylamino)-1-deoxy-D-ribulose-5-phosphate carboxy-lyase(cyclizing) | H+ + 1-(2-carboxyphenylamino)-1-deoxyribulose 5-phosphate -> H2O + CO2 + Indoleglycerol phosphate | cytosol | 4.1.1.48 | bin31_SPAdes_re-assembly_contigs.fa_assembly.RAST.CDS.1429_mRNA and bin31_SPAdes_re-assembly_contigs.fa_assembly.RAST.CDS.1429 | -
(1S,2R)-1-C-(indol-3-yl)glycerol 3-phosphate D-glyceraldehyde-3-phosphate-lyase | Indoleglycerol phosphate <-> Glyceraldehyde3-phosphate + indol | cytosol | 4.1.2.8, 4.2.1.20 | bin31_SPAdes_re-assembly_contigs.fa_assembly.RAST.CDS.1427_mRNA and bin31_SPAdes_re-assembly_contigs.fa_assembly.RAST.CDS.1427 | -
L-serine hydro-lyase (adding indole; L-tryptophan-forming) | L-Serine + indol -> H2O + L-Tryptophan | cytosol | 4.2.1.122, 4.2.1.20 | bin31_SPAdes_re-assembly_contigs.fa_assembly.RAST.CDS.1427_mRNA and bin31_SPAdes_re-assembly_contigs.fa_assembly.RAST.CDS.1427 | -
Chorismate pyruvatemutase | Chorismate -> Prephenate | cytosol | 5.4.99.5 | bin31_SPAdes_re-assembly_contigs.fa_assembly.RAST.CDS.1049 | -
chorismate pyruvate-lyase (amino-accepting; anthranilate-forming) | NH3 + Chorismate -> H2O + Pyruvate + H+ + Anthranilate | cytosol | 4.1.3.27 | bin31_SPAdes_re-assembly_contigs.fa_assembly.RAST.CDS.2243_mRNA and bin31_SPAdes_re-assembly_contigs.fa_assembly.RAST.CDS.2242 and bin31_SPAdes_re-assembly_contigs.fa_assembly.RAST.CDS.2243 | -

Genes: bin31_SPAdes_re-assembly_contigs.fa_assembly.RAST.CDS.1427_mRNA, bin31_SPAdes_re-assembly_contigs.fa_assembly.RAST.CDS.1427, bin31_SPAdes_re-assembly_contigs.fa_assembly.RAST.CDS.1050, bin31_SPAdes_re-assembly_contigs.fa_assembly.RAST.CDS.2153, bin31_SPAdes_re-assembly_contigs.fa_assembly.RAST.CDS.2153_mRNA, bin31_SPAdes_re-assembly_contigs.fa_assembly.RAST.CDS.1387, bin31_SPAdes_re-assembly_contigs.fa_assembly.RAST.CDS.1387_mRNA, bin31_SPAdes_re-assembly_contigs.fa_assembly.RAST.CDS.2243_mRNA, bin31_SPAdes_re-assembly_contigs.fa_assembly.RAST.CDS.2242, bin31_SPAdes_re-assembly_contigs.fa_assembly.RAST.CDS.2243, bin31_SPAdes_re-assembly_contigs.fa_assembly.RAST.CDS.1049, bin31_SPAdes_re-assembly_contigs.fa_assembly.RAST.CDS.510, bin31_SPAdes_re-assembly_contigs.fa_assembly.RAST.CDS.510_mRNA, bin31_SPAdes_re-assembly_contigs.fa_assembly.RAST.CDS.1386, bin31_SPAdes_re-assembly_contigs.fa_assembly.RAST.CDS.1386_mRNA, bin31_SPAdes_re-assembly_contigs.fa_assembly.RAST.CDS.1051, bin31_SPAdes_re-assembly_contigs.fa_assembly.RAST.CDS.1428_mRNA, bin31_SPAdes_re-assembly_contigs.fa_assembly.RAST.CDS.1428, bin31_SPAdes_re-assembly_contigs.fa_assembly.RAST.CDS.1430_mRNA, bin31_SPAdes_re-assembly_contigs.fa_assembly.RAST.CDS.1430, bin31_SPAdes_re-assembly_contigs.fa_assembly.RAST.CDS.1575_mRNA, bin31_SPAdes_re-assembly_contigs.fa_assembly.RAST.CDS.1575, bin31_SPAdes_re-assembly_contigs.fa_assembly.RAST.CDS.1429_mRNA, bin31_SPAdes_re-assembly_contigs.fa_assembly.RAST.CDS.1429

Subsystem: Phenylalanine, tyrosine and tryptophan biosynthesis